# Cardiolipin Biosynthesis CL(18:2(9Z,12Z)/14:0/20:2(11Z,14Z)/16:0) (SMP0656531)

Organism: Rattus norvegicus
Category: Metabolite Pathway / Metabolic
Propagated by homology from SMP0216725

## Summary
Cardiolipin (CL) is an important component of the inner mitochondrial membrane where it constitutes about 20% of the total lipid composition. It is essential for the optimal function of numerous enzymes that are involved in mitochondrial energy metabolism (Wikipedia). Cardiolipin biosynthesis occurs mainly in the mitochondria, but there also exists an alternative synthesis route for CDP-diacylglycerol that takes place in the endoplasmic reticulum. This second route may supplement this pathway. All membrane-localized enzymes are coloured dark green in the image. First, dihydroxyacetone phosphate (or glycerone phosphate) from glycolysis is used by the cytosolic enzyme glycerol-3-phosphate dehydrogenase [NAD(+)] to synthesize sn-glycerol 3-phosphate. Second, the mitochondrial outer membrane enzyme glycerol-3-phosphate acyltransferase esterifies an acyl-group to the sn-1 position of sn-glycerol 3-phosphate to form 1-acyl-sn-glycerol 3-phosphate (lysophosphatidic acid or LPA). Third, the enzyme 1-acyl-sn-glycerol-3-phosphate acyltransferase converts LPA into phosphatidic acid (PA or 1,2-diacyl-sn-glycerol 3-phosphate) by esterifying an acyl-group to the sn-2 position of the glycerol backbone. PA is then transferred to the inner mitochondrial membrane to continue cardiolipin synthesis. Fourth, magnesium-dependent phosphatidate cytidylyltransferase catalyzes the conversion of PA into CDP-diacylglycerol. Fifth, CDP-diacylglycerol--glycerol-3-phosphate 3-phosphatidyltransferase synthesizes phosphatidylglycerophosphate (PGP). Sixth, phosphatidylglycerophosphatase and protein-tyrosine phosphatase dephosphorylates PGP to form phosphatidylglycerol (PG). Last, cardiolipin synthase catalyzes the synthesis of cardiolipin by transferring a phosphatidyl group from a second CDP-diacylglycerol to PG. It requires a divalent metal cation cofactor.

## References
PMID 15057822, PMID 22673903, PMID 15489334, PMID 15632090